One subsystem of Path2Models BMID000000142227, a genome-scale metabolic model of Salmonella enterica subsp. enterica serovar Javiana str. CFSAN001992: 2 reactions and 2 genes.
The model assigns no subsystems; reactions are grouped by the KEGG pathway of their KEGG reaction, so a group may be only a fragment of its pathway. Arrows are two-way because the pipeline did not curate directions.

- H(+) + NADH(2-) + 5-methyl-3-oxo-4-hexenoyl-CoA <=> 3-hydroxy-5-methylhex-4-enoyl-CoA + NAD(+) in the intracellular. 3-hydroxy-5-methylhex-4-enoyl-CoA:NAD+ oxidoreductase (EC 1.1.1.35), encoded by CFSAN001992_13770 or CFSAN001992_21645.
- H2O + (2E)-5-methylhexa-2,4-dienoyl-CoA <=> 3-hydroxy-5-methylhex-4-enoyl-CoA in the intracellular. 3-hydroxy-5-methylhex-4-enoyl-CoA hydro-lyase (EC 4.2.1.-, 4.2.1.17), encoded by CFSAN001992_13770 or CFSAN001992_21645.

Subsystem: Geraniol degradation